# Metabolic pathways - Drosophila melanogaster (fruit fly) (part 1 of 10)
KEGG pathway dme01100
Organism: Drosophila melanogaster (fruit fly) (Eukaryotes > Animals > Insects > Diptera)
Projected from a reference pathway through KEGG orthologs, so not all of it need apply to this organism.
Class: Pathway map

Fatty acid biosynthesis, elongation (module M00083, complete in this genome)
(1) Acetyl-[acyl-carrier protein] + Malonyl-[acyl-carrier protein] <=> Acetoacetyl-[acp]. Acetyl-[acyl-carrier protein] + Malonyl-[acyl-carrier protein] <=> Acetoacetyl-[acp] + CO2 + Acyl-carrier protein (R04355, EC 2.3.1.179, 2.3.1.85). Catalysed by fatty acid synthase, animal type: FASN3 (Dmel_CG17374), FASN1 (Dmel_CG3523), FASN2 (Dmel_CG3524); 3-oxoacyl-[acyl-carrier-protein] synthase II: CG12170 (Dmel_CG12170).
(2) Acetoacetyl-[acp] <=> (3R)-3-Hydroxybutanoyl-[acyl-carrier protein]. (3R)-3-Hydroxybutanoyl-[acyl-carrier protein] + NADP+ <=> Acetoacetyl-[acp] + NADPH + H+ (R04533, EC 2.3.1.85). Catalysed by fatty acid synthase, animal type: FASN3, FASN1, FASN2.
(3) (3R)-3-Hydroxybutanoyl-[acyl-carrier protein] <=> But-2-enoyl-[acyl-carrier protein]. (3R)-3-Hydroxybutanoyl-[acyl-carrier protein] <=> But-2-enoyl-[acyl-carrier protein] + H2O (R04428, EC 2.3.1.85). Catalysed by fatty acid synthase, animal type: FASN3, FASN1, FASN2.
(4) But-2-enoyl-[acyl-carrier protein] <=> Butyryl-[acp]. Butyryl-[acp] + NADP+ <=> But-2-enoyl-[acyl-carrier protein] + NADPH + H+ (R04430, EC 2.3.1.85, 1.3.1.-). Catalysed by fatty acid synthase, animal type: FASN3, FASN1, FASN2; mitochondrial enoyl-[acyl-carrier protein] reductase / trans-2-enoyl-CoA reductase: CG16935 (Dmel_CG16935).
(5) Butyryl-[acp] + Malonyl-[acyl-carrier protein] <=> 3-Oxohexanoyl-[acp]. Butyryl-[acp] + Malonyl-[acyl-carrier protein] <=> 3-Oxohexanoyl-[acp] + CO2 + Acyl-carrier protein (R04952, EC 2.3.1.179, 2.3.1.85). Catalysed by fatty acid synthase, animal type: FASN3, FASN1, FASN2; 3-oxoacyl-[acyl-carrier-protein] synthase II: CG12170.
(6) 3-Oxohexanoyl-[acp] <=> (3R)-3-Hydroxyhexanoyl-[acyl-carrier protein]. (3R)-3-Hydroxyhexanoyl-[acyl-carrier protein] + NADP+ <=> 3-Oxohexanoyl-[acp] + NADPH + H+ (R04953, EC 2.3.1.85). Catalysed by fatty acid synthase, animal type: FASN3, FASN1, FASN2.
(7) (3R)-3-Hydroxyhexanoyl-[acyl-carrier protein] <=> trans-Hex-2-enoyl-[acp]. (3R)-3-Hydroxyhexanoyl-[acyl-carrier protein] <=> trans-Hex-2-enoyl-[acp] + H2O (R04954, EC 2.3.1.85). Catalysed by fatty acid synthase, animal type: FASN3, FASN1, FASN2.
(8) trans-Hex-2-enoyl-[acp] <=> Hexanoyl-[acp]. Hexanoyl-[acp] + NADP+ <=> trans-Hex-2-enoyl-[acp] + NADPH + H+ (R04956, EC 2.3.1.85, 1.3.1.-). Catalysed by fatty acid synthase, animal type: FASN3, FASN1, FASN2; mitochondrial enoyl-[acyl-carrier protein] reductase / trans-2-enoyl-CoA reductase: CG16935.
(9) Hexanoyl-[acp] + Malonyl-[acyl-carrier protein] <=> 3-Oxooctanoyl-[acp]. Hexanoyl-[acp] + Malonyl-[acyl-carrier protein] <=> 3-Oxooctanoyl-[acp] + CO2 + Acyl-carrier protein (R04957, EC 2.3.1.179, 2.3.1.85). Catalysed by fatty acid synthase, animal type: FASN3, FASN1, FASN2; 3-oxoacyl-[acyl-carrier-protein] synthase II: CG12170.
(10) 3-Oxooctanoyl-[acp] <=> (3R)-3-Hydroxyoctanoyl-[acyl-carrier protein]. (3R)-3-Hydroxyoctanoyl-[acyl-carrier protein] + NADP+ <=> 3-Oxooctanoyl-[acp] + NADPH + H+ (R04536, EC 2.3.1.85). Catalysed by fatty acid synthase, animal type: FASN3, FASN1, FASN2.
(11) (3R)-3-Hydroxyoctanoyl-[acyl-carrier protein] <=> trans-Oct-2-enoyl-[acp]. (3R)-3-Hydroxyoctanoyl-[acyl-carrier protein] <=> trans-Oct-2-enoyl-[acp] + H2O (R04537, EC 2.3.1.85). Catalysed by fatty acid synthase, animal type: FASN3, FASN1, FASN2.
(12) trans-Oct-2-enoyl-[acp] <=> Octanoyl-[acp]. Octanoyl-[acp] + NADP+ <=> trans-Oct-2-enoyl-[acp] + NADPH + H+ (R04959, EC 2.3.1.85, 1.3.1.-). Catalysed by fatty acid synthase, animal type: FASN3, FASN1, FASN2; mitochondrial enoyl-[acyl-carrier protein] reductase / trans-2-enoyl-CoA reductase: CG16935.
(13) Octanoyl-[acp] + Malonyl-[acyl-carrier protein] <=> 3-Oxodecanoyl-[acp]. Octanoyl-[acp] + Malonyl-[acyl-carrier protein] <=> 3-Oxodecanoyl-[acp] + CO2 + Acyl-carrier protein (R04960, EC 2.3.1.179, 2.3.1.85). Catalysed by fatty acid synthase, animal type: FASN3, FASN1, FASN2; 3-oxoacyl-[acyl-carrier-protein] synthase II: CG12170.
(14) 3-Oxodecanoyl-[acp] <=> (3R)-3-Hydroxydecanoyl-[acyl-carrier protein]. (3R)-3-Hydroxydecanoyl-[acyl-carrier protein] + NADP+ <=> 3-Oxodecanoyl-[acp] + NADPH (R04534, EC 2.3.1.85). Catalysed by fatty acid synthase, animal type: FASN3, FASN1, FASN2.
(15) (3R)-3-Hydroxydecanoyl-[acyl-carrier protein] <=> trans-Dec-2-enoyl-[acp]. (3R)-3-Hydroxydecanoyl-[acyl-carrier protein] <=> trans-Dec-2-enoyl-[acp] + H2O (R04535, EC 2.3.1.85). Catalysed by fatty acid synthase, animal type: FASN3, FASN1, FASN2.
(16) trans-Dec-2-enoyl-[acp] <=> Decanoyl-[acp]. Decanoyl-[acp] + NADP+ <=> trans-Dec-2-enoyl-[acp] + NADPH + H+ (R04962, EC 2.3.1.85, 1.3.1.-). Catalysed by fatty acid synthase, animal type: FASN3, FASN1, FASN2; mitochondrial enoyl-[acyl-carrier protein] reductase / trans-2-enoyl-CoA reductase: CG16935.
(17) Decanoyl-[acp] + Malonyl-[acyl-carrier protein] <=> 3-Oxododecanoyl-[acp]. Decanoyl-[acp] + Malonyl-[acyl-carrier protein] <=> 3-Oxododecanoyl-[acp] + CO2 + Acyl-carrier protein (R04963, EC 2.3.1.179, 2.3.1.85). Catalysed by fatty acid synthase, animal type: FASN3, FASN1, FASN2; 3-oxoacyl-[acyl-carrier-protein] synthase II: CG12170.
(18) 3-Oxododecanoyl-[acp] <=> (3R)-3-Hydroxydodecanoyl-[acyl-carrier protein]. (3R)-3-Hydroxydodecanoyl-[acyl-carrier protein] + NADP+ <=> 3-Oxododecanoyl-[acp] + NADPH + H+ (R04964, EC 2.3.1.85). Catalysed by fatty acid synthase, animal type: FASN3, FASN1, FASN2.
(19) (3R)-3-Hydroxydodecanoyl-[acyl-carrier protein] <=> trans-Dodec-2-enoyl-[acp]. (3R)-3-Hydroxydodecanoyl-[acyl-carrier protein] <=> trans-Dodec-2-enoyl-[acp] + H2O (R04965, EC 2.3.1.85). Catalysed by fatty acid synthase, animal type: FASN3, FASN1, FASN2.
(20) trans-Dodec-2-enoyl-[acp] <=> Dodecanoyl-[acyl-carrier protein]. Dodecanoyl-[acyl-carrier protein] + NADP+ <=> trans-Dodec-2-enoyl-[acp] + NADPH + H+ (R04725, EC 2.3.1.85, 1.3.1.-). Catalysed by fatty acid synthase, animal type: FASN3, FASN1, FASN2; mitochondrial enoyl-[acyl-carrier protein] reductase / trans-2-enoyl-CoA reductase: CG16935.
(21) Dodecanoyl-[acyl-carrier protein] + Malonyl-[acyl-carrier protein] <=> 3-Oxotetradecanoyl-[acp]. Dodecanoyl-[acyl-carrier protein] + Malonyl-[acyl-carrier protein] <=> 3-Oxotetradecanoyl-[acp] + CO2 + Acyl-carrier protein (R04726, EC 2.3.1.179, 2.3.1.85). Catalysed by fatty acid synthase, animal type: FASN3, FASN1, FASN2; 3-oxoacyl-[acyl-carrier-protein] synthase II: CG12170.
(22) 3-Oxotetradecanoyl-[acp] <=> (3R)-3-Hydroxytetradecanoyl-[acyl-carrier protein]. (3R)-3-Hydroxytetradecanoyl-[acyl-carrier protein] + NADP+ <=> 3-Oxotetradecanoyl-[acp] + NADPH + H+ (R04566, EC 2.3.1.85). Catalysed by fatty acid synthase, animal type: FASN3, FASN1, FASN2.
(23) (3R)-3-Hydroxytetradecanoyl-[acyl-carrier protein] <=> trans-Tetradec-2-enoyl-[acp]. (3R)-3-Hydroxytetradecanoyl-[acyl-carrier protein] <=> trans-Tetradec-2-enoyl-[acp] + H2O (R04568, EC 2.3.1.85). Catalysed by fatty acid synthase, animal type: FASN3, FASN1, FASN2.
(24) trans-Tetradec-2-enoyl-[acp] <=> Tetradecanoyl-[acp]. Tetradecanoyl-[acp] + NADP+ <=> trans-Tetradec-2-enoyl-[acp] + NADPH + H+ (R04967, EC 2.3.1.85, 1.3.1.-). Catalysed by fatty acid synthase, animal type: FASN3, FASN1, FASN2; mitochondrial enoyl-[acyl-carrier protein] reductase / trans-2-enoyl-CoA reductase: CG16935.
(25) Tetradecanoyl-[acp] + Malonyl-[acyl-carrier protein] <=> 3-Oxohexadecanoyl-[acp]. Tetradecanoyl-[acp] + Malonyl-[acyl-carrier protein] <=> 3-Oxohexadecanoyl-[acp] + CO2 + Acyl-carrier protein (R04968, EC 2.3.1.179, 2.3.1.85). Catalysed by fatty acid synthase, animal type: FASN3, FASN1, FASN2; 3-oxoacyl-[acyl-carrier-protein] synthase II: CG12170.
(26) 3-Oxohexadecanoyl-[acp] <=> (3R)-3-Hydroxypalmitoyl-[acyl-carrier protein]. (3R)-3-Hydroxypalmitoyl-[acyl-carrier protein] + NADP+ <=> 3-Oxohexadecanoyl-[acp] + NADPH + H+ (R04543, EC 2.3.1.85). Catalysed by fatty acid synthase, animal type: FASN3, FASN1, FASN2.
(27) (3R)-3-Hydroxypalmitoyl-[acyl-carrier protein] <=> trans-Hexadec-2-enoyl-[acp]. (3R)-3-Hydroxypalmitoyl-[acyl-carrier protein] <=> trans-Hexadec-2-enoyl-[acp] + H2O (R04544, EC 2.3.1.85). Catalysed by fatty acid synthase, animal type: FASN3, FASN1, FASN2.
(28) trans-Hexadec-2-enoyl-[acp] <=> Hexadecanoyl-[acp]. Hexadecanoyl-[acp] + NADP+ <=> trans-Hexadec-2-enoyl-[acp] + NADPH + H+ (R04970, EC 2.3.1.85, 1.3.1.-). Catalysed by fatty acid synthase, animal type: FASN3, FASN1, FASN2; mitochondrial enoyl-[acyl-carrier protein] reductase / trans-2-enoyl-CoA reductase: CG16935.

beta-Oxidation (module M00087, complete in this genome)
(1) Palmitoyl-CoA <=> trans-Hexadec-2-enoyl-CoA. Palmitoyl-CoA + FAD <=> trans-Hexadec-2-enoyl-CoA + FADH2 (R01279, EC 1.3.3.6, 1.3.8.7, 1.3.8.9). Catalysed by acyl-CoA oxidase: CG17544 (Dmel_CG17544), CG4586 (Dmel_CG4586), ACOX1 (Dmel_CG5009), Acox3 (Dmel_CG9527), Acox57D-p (Dmel_CG9707), Acox57D-d (Dmel_CG9709); acyl-CoA dehydrogenase: Mcad (Dmel_CG12262); very long chain acyl-CoA dehydrogenase: Acadvl (Dmel_CG7461).
(2) trans-Hexadec-2-enoyl-CoA <=> (S)-3-Hydroxyhexadecanoyl-CoA. (S)-3-Hydroxyhexadecanoyl-CoA <=> trans-Hexadec-2-enoyl-CoA + H2O (R04738, EC 4.2.1.17). Catalysed by enoyl-CoA hydratase: Echs1 (Dmel_CG6543); enoyl-CoA hydratase / long-chain 3-hydroxyacyl-CoA dehydrogenase: Mtpalpha (Dmel_CG4389).
(3) (S)-3-Hydroxyhexadecanoyl-CoA <=> 3-Oxopalmitoyl-CoA. (S)-3-Hydroxyhexadecanoyl-CoA + NAD+ <=> 3-Oxopalmitoyl-CoA + NADH + H+ (R04737, EC 1.1.1.211). Catalysed by enoyl-CoA hydratase / long-chain 3-hydroxyacyl-CoA dehydrogenase: Mtpalpha.
(4) 3-Oxopalmitoyl-CoA <=> Tetradecanoyl-CoA + Acetyl-CoA. Tetradecanoyl-CoA + Acetyl-CoA <=> CoA + 3-Oxopalmitoyl-CoA (R03991, EC 2.3.1.16). Catalysed by acetyl-CoA acyltransferase 2: yip2 (Dmel_CG4600); acetyl-CoA acyltransferase: Mtpbeta (Dmel_CG4581).
(5) Tetradecanoyl-CoA <=> trans-Tetradec-2-enoyl-CoA. Tetradecanoyl-CoA + FAD <=> trans-Tetradec-2-enoyl-CoA + FADH2 (R03990, EC 1.3.3.6, 1.3.8.7, 1.3.8.9). Catalysed by acyl-CoA oxidase: CG17544, CG4586, ACOX1, Acox3, Acox57D-p, Acox57D-d; acyl-CoA dehydrogenase: Mcad; very long chain acyl-CoA dehydrogenase: Acadvl.
(6) trans-Tetradec-2-enoyl-CoA <=> (S)-3-Hydroxytetradecanoyl-CoA. (S)-3-Hydroxytetradecanoyl-CoA <=> trans-Tetradec-2-enoyl-CoA + H2O (R04740, EC 4.2.1.17). Catalysed by enoyl-CoA hydratase: Echs1; enoyl-CoA hydratase / long-chain 3-hydroxyacyl-CoA dehydrogenase: Mtpalpha.
(7) (S)-3-Hydroxytetradecanoyl-CoA <=> 3-Oxotetradecanoyl-CoA. (S)-3-Hydroxytetradecanoyl-CoA + NAD+ <=> 3-Oxotetradecanoyl-CoA + NADH (R04739, EC 1.1.1.211). Catalysed by enoyl-CoA hydratase / long-chain 3-hydroxyacyl-CoA dehydrogenase: Mtpalpha.
(8) 3-Oxotetradecanoyl-CoA <=> Lauroyl-CoA + Acetyl-CoA. Lauroyl-CoA + Acetyl-CoA <=> CoA + 3-Oxotetradecanoyl-CoA (R03858, EC 2.3.1.16). Catalysed by acetyl-CoA acyltransferase 2: yip2; acetyl-CoA acyltransferase: Mtpbeta.
(9) Lauroyl-CoA <=> 2-trans-Dodecenoyl-CoA. Lauroyl-CoA + FAD <=> 2-trans-Dodecenoyl-CoA + FADH2 (R03857, EC 1.3.3.6, 1.3.8.7). Catalysed by acyl-CoA oxidase: CG17544, CG4586, ACOX1, Acox3, Acox57D-p, Acox57D-d; acyl-CoA dehydrogenase: Mcad.
(10) 2-trans-Dodecenoyl-CoA <=> (S)-3-Hydroxydodecanoyl-CoA. (S)-3-Hydroxydodecanoyl-CoA <=> 2-trans-Dodecenoyl-CoA + H2O (R04170, EC 4.2.1.17). Catalysed by enoyl-CoA hydratase: Echs1; enoyl-CoA hydratase / long-chain 3-hydroxyacyl-CoA dehydrogenase: Mtpalpha.
(11) (S)-3-Hydroxydodecanoyl-CoA <=> 3-Oxododecanoyl-CoA. (S)-3-Hydroxydodecanoyl-CoA + NAD+ <=> 3-Oxododecanoyl-CoA + NADH + H+ (R04741, EC 1.1.1.211). Catalysed by enoyl-CoA hydratase / long-chain 3-hydroxyacyl-CoA dehydrogenase: Mtpalpha.
(12) 3-Oxododecanoyl-CoA <=> Decanoyl-CoA + Acetyl-CoA. Decanoyl-CoA + Acetyl-CoA <=> CoA + 3-Oxododecanoyl-CoA (R04742, EC 2.3.1.16). Catalysed by acetyl-CoA acyltransferase 2: yip2; acetyl-CoA acyltransferase: Mtpbeta.
(13) Decanoyl-CoA <=> trans-Dec-2-enoyl-CoA. Decanoyl-CoA + FAD <=> trans-Dec-2-enoyl-CoA + FADH2 (R04754, EC 1.3.3.6, 1.3.8.7). Catalysed by acyl-CoA oxidase: CG17544, CG4586, ACOX1, Acox3, Acox57D-p, Acox57D-d; acyl-CoA dehydrogenase: Mcad.
(14) trans-Dec-2-enoyl-CoA <=> (S)-Hydroxydecanoyl-CoA. (S)-Hydroxydecanoyl-CoA <=> trans-Dec-2-enoyl-CoA + H2O (R04744, EC 4.2.1.17). Catalysed by enoyl-CoA hydratase: Echs1; enoyl-CoA hydratase / long-chain 3-hydroxyacyl-CoA dehydrogenase: Mtpalpha.
(15) (S)-Hydroxydecanoyl-CoA <=> 3-Oxodecanoyl-CoA. (S)-Hydroxydecanoyl-CoA + NAD+ <=> 3-Oxodecanoyl-CoA + NADH + H+ (R04743, EC 1.1.1.211). Catalysed by enoyl-CoA hydratase / long-chain 3-hydroxyacyl-CoA dehydrogenase: Mtpalpha.
(16) 3-Oxodecanoyl-CoA <=> Octanoyl-CoA + Acetyl-CoA. Octanoyl-CoA + Acetyl-CoA <=> CoA + 3-Oxodecanoyl-CoA (R03778, EC 2.3.1.16). Catalysed by acetyl-CoA acyltransferase 2: yip2; acetyl-CoA acyltransferase: Mtpbeta.
(17) Octanoyl-CoA <=> trans-Oct-2-enoyl-CoA. Octanoyl-CoA + FAD <=> trans-Oct-2-enoyl-CoA + FADH2 (R03777, EC 1.3.3.6, 1.3.8.7). Catalysed by acyl-CoA oxidase: CG17544, CG4586, ACOX1, Acox3, Acox57D-p, Acox57D-d; acyl-CoA dehydrogenase: Mcad.
(18) trans-Oct-2-enoyl-CoA <=> (S)-3-Hydroxyoctanoyl-CoA. (S)-3-Hydroxyoctanoyl-CoA <=> trans-Oct-2-enoyl-CoA + H2O (R04746, EC 4.2.1.17). Catalysed by enoyl-CoA hydratase: Echs1; enoyl-CoA hydratase / long-chain 3-hydroxyacyl-CoA dehydrogenase: Mtpalpha.
(19) (S)-3-Hydroxyoctanoyl-CoA <=> 3-Oxooctanoyl-CoA. (S)-3-Hydroxyoctanoyl-CoA + NAD+ <=> 3-Oxooctanoyl-CoA + NADH + H+ (R04745, EC 1.1.1.211). Catalysed by enoyl-CoA hydratase / long-chain 3-hydroxyacyl-CoA dehydrogenase: Mtpalpha.
(20) 3-Oxooctanoyl-CoA <=> Hexanoyl-CoA + Acetyl-CoA. Hexanoyl-CoA + Acetyl-CoA <=> CoA + 3-Oxooctanoyl-CoA (R04747, EC 2.3.1.16). Catalysed by acetyl-CoA acyltransferase 2: yip2; acetyl-CoA acyltransferase: Mtpbeta.
(21) Hexanoyl-CoA <=> trans-Hex-2-enoyl-CoA. Hexanoyl-CoA + FAD <=> trans-Hex-2-enoyl-CoA + FADH2 (R04751, EC 1.3.3.6, 1.3.8.1, 1.3.8.5, 1.3.8.7). Catalysed by acyl-CoA oxidase: CG17544, CG4586, ACOX1, Acox3, Acox57D-p, Acox57D-d; butyryl-CoA dehydrogenase: Arc42 (Dmel_CG4703), CG4860 (Dmel_CG4860); acyl-CoA dehydrogenase: Mcad; short-chain 2-methylacyl-CoA dehydrogenase: CG3902 (Dmel_CG3902).
(22) trans-Hex-2-enoyl-CoA <=> (S)-Hydroxyhexanoyl-CoA. (S)-Hydroxyhexanoyl-CoA <=> trans-Hex-2-enoyl-CoA + H2O (R04749, EC 4.2.1.17). Catalysed by enoyl-CoA hydratase: Echs1; enoyl-CoA hydratase / long-chain 3-hydroxyacyl-CoA dehydrogenase: Mtpalpha.
(23) (S)-Hydroxyhexanoyl-CoA <=> 3-Oxohexanoyl-CoA. (S)-Hydroxyhexanoyl-CoA + NAD+ <=> 3-Oxohexanoyl-CoA + NADH + H+ (R04748, EC 1.1.1.211). Catalysed by enoyl-CoA hydratase / long-chain 3-hydroxyacyl-CoA dehydrogenase: Mtpalpha.
(24) 3-Oxohexanoyl-CoA <=> Butanoyl-CoA + Acetyl-CoA. Acetyl-CoA + Butanoyl-CoA <=> CoA + 3-Oxohexanoyl-CoA (R01177, EC 2.3.1.16, 2.3.1.9). Catalysed by acetyl-CoA C-acetyltransferase: Acat1 (Dmel_CG10932), Acat2 (Dmel_CG9149); acetyl-CoA acyltransferase 2: yip2; acetyl-CoA acyltransferase: Mtpbeta.
(25) Butanoyl-CoA <=> Crotonoyl-CoA. Butanoyl-CoA + FAD <=> FADH2 + Crotonoyl-CoA (R01175, EC 1.3.3.6, 1.3.8.1, 1.3.8.7). Catalysed by acyl-CoA oxidase: CG17544, CG4586, ACOX1, Acox3, Acox57D-p, Acox57D-d; butyryl-CoA dehydrogenase: Arc42, CG4860; acyl-CoA dehydrogenase: Mcad; short-chain 2-methylacyl-CoA dehydrogenase: CG3902.
(26) Crotonoyl-CoA <=> (S)-3-Hydroxybutanoyl-CoA. (S)-3-Hydroxybutanoyl-CoA <=> Crotonoyl-CoA + H2O (R03026, EC 4.2.1.17). Catalysed by enoyl-CoA hydratase: Echs1; enoyl-CoA hydratase / long-chain 3-hydroxyacyl-CoA dehydrogenase: Mtpalpha.
(27) (S)-3-Hydroxybutanoyl-CoA <=> Acetoacetyl-CoA. Reaction R01975. No gene is listed for this step.
(28) Acetoacetyl-CoA <=> Acetyl-CoA. 2 Acetyl-CoA <=> CoA + Acetoacetyl-CoA (R00238, EC 2.3.1.16, 2.3.1.9). Catalysed by acetyl-CoA C-acetyltransferase: Acat1, Acat2; acetyl-CoA acyltransferase 2: yip2; acetyl-CoA acyltransferase: Mtpbeta.

Fatty acid elongation in mitochondria (module M00085, complete in this genome)
(1) Acyl-CoA + Acetyl-CoA => 3-Oxoacyl-CoA. Acyl-CoA + Acetyl-CoA <=> CoA + 3-Oxoacyl-CoA (R00391, EC 2.3.1.16). Catalysed by acetyl-CoA acyltransferase 2: yip2; acetyl-CoA acyltransferase: Mtpbeta.
(2) 3-Oxoacyl-CoA => (3S)-3-Hydroxyacyl-CoA. (3S)-3-Hydroxyacyl-CoA + NAD+ <=> 3-Oxoacyl-CoA + NADH + H+ (R01778, EC 1.1.1.211). Catalysed by enoyl-CoA hydratase / long-chain 3-hydroxyacyl-CoA dehydrogenase: Mtpalpha.
(3) (3S)-3-Hydroxyacyl-CoA => trans-2,3-Dehydroacyl-CoA. (3S)-3-Hydroxyacyl-CoA <=> trans-2,3-Dehydroacyl-CoA + H2O (R02685, EC 4.2.1.17). Catalysed by enoyl-CoA hydratase: Echs1; enoyl-CoA hydratase / long-chain 3-hydroxyacyl-CoA dehydrogenase: Mtpalpha.
(4) trans-2,3-Dehydroacyl-CoA => Acyl-CoA. Acyl-CoA + NADP+ <=> trans-2,3-Dehydroacyl-CoA + NADPH + H+ (R07162, EC 1.3.1.38). Catalysed by mitochondrial enoyl-[acyl-carrier protein] reductase / trans-2-enoyl-CoA reductase: CG16935.
(5) From the substrate of step 1: Butanoyl-CoA + Acetyl-CoA <=> 3-Oxohexanoyl-CoA. Reaction R01177 (Acat1, Acat2, yip2, Mtpbeta), as in step 24 of module M00087.
(6) 3-Oxohexanoyl-CoA <=> (S)-Hydroxyhexanoyl-CoA. Reaction R04748 (Mtpalpha), as in step 23 of module M00087.
(7) (S)-Hydroxyhexanoyl-CoA <=> trans-Hex-2-enoyl-CoA. Reaction R04749 (Echs1, Mtpalpha), as in step 22 of module M00087.
(8) trans-Hex-2-enoyl-CoA <=> Hexanoyl-CoA. trans-Hex-2-enoyl-CoA + NADPH + H+ <=> Hexanoyl-CoA + NADP+ (R06985, EC 1.3.1.38). Catalysed by mitochondrial enoyl-[acyl-carrier protein] reductase / trans-2-enoyl-CoA reductase: CG16935.
(9) Hexanoyl-CoA + Acetyl-CoA <=> 3-Oxooctanoyl-CoA. Reaction R04747 (yip2, Mtpbeta), as in step 20 of module M00087.
(10) 3-Oxooctanoyl-CoA <=> (S)-3-Hydroxyoctanoyl-CoA. Reaction R04745 (Mtpalpha), as in step 19 of module M00087.
(11) (S)-3-Hydroxyoctanoyl-CoA <=> trans-Oct-2-enoyl-CoA. Reaction R04746 (Echs1, Mtpalpha), as in step 18 of module M00087.
(12) trans-Oct-2-enoyl-CoA <=> Octanoyl-CoA. Octanoyl-CoA + NADP+ <=> trans-Oct-2-enoyl-CoA + NADPH + H+ (R03776, EC 1.3.1.38). Catalysed by mitochondrial enoyl-[acyl-carrier protein] reductase / trans-2-enoyl-CoA reductase: CG16935.
(13) Octanoyl-CoA + Acetyl-CoA <=> 3-Oxodecanoyl-CoA. Reaction R03778 (yip2, Mtpbeta), as in step 16 of module M00087.
(14) 3-Oxodecanoyl-CoA <=> (S)-Hydroxydecanoyl-CoA. Reaction R04743 (Mtpalpha), as in step 15 of module M00087.
(15) (S)-Hydroxydecanoyl-CoA <=> trans-Dec-2-enoyl-CoA. Reaction R04744 (Echs1, Mtpalpha), as in step 14 of module M00087.
(16) trans-Dec-2-enoyl-CoA <=> Decanoyl-CoA. Decanoyl-CoA + NADP+ <=> trans-Dec-2-enoyl-CoA + NADPH + H+ (R04753, EC 1.3.1.38). Catalysed by mitochondrial enoyl-[acyl-carrier protein] reductase / trans-2-enoyl-CoA reductase: CG16935.
(17) Decanoyl-CoA + Acetyl-CoA <=> 3-Oxododecanoyl-CoA. Reaction R04742 (yip2, Mtpbeta), as in step 12 of module M00087.
(18) 3-Oxododecanoyl-CoA <=> (S)-3-Hydroxydodecanoyl-CoA. Reaction R04741 (Mtpalpha), as in step 11 of module M00087.
(19) (S)-3-Hydroxydodecanoyl-CoA <=> 2-trans-Dodecenoyl-CoA. Reaction R04170 (Echs1, Mtpalpha), as in step 10 of module M00087.
(20) 2-trans-Dodecenoyl-CoA <=> Lauroyl-CoA. Lauroyl-CoA + NADP+ <=> 2-trans-Dodecenoyl-CoA + NADPH + H+ (R03856, EC 1.3.1.38). Catalysed by mitochondrial enoyl-[acyl-carrier protein] reductase / trans-2-enoyl-CoA reductase: CG16935.
(21) Lauroyl-CoA + Acetyl-CoA <=> 3-Oxotetradecanoyl-CoA. Reaction R03858 (yip2, Mtpbeta), as in step 8 of module M00087.
(22) 3-Oxotetradecanoyl-CoA <=> (S)-3-Hydroxytetradecanoyl-CoA. Reaction R04739 (Mtpalpha), as in step 7 of module M00087.
(23) (S)-3-Hydroxytetradecanoyl-CoA <=> trans-Tetradec-2-enoyl-CoA. Reaction R04740 (Echs1, Mtpalpha), as in step 6 of module M00087.
(24) trans-Tetradec-2-enoyl-CoA <=> Tetradecanoyl-CoA. Tetradecanoyl-CoA + NADP+ <=> trans-Tetradec-2-enoyl-CoA + NADPH + H+ (R03989, EC 1.3.1.38). Catalysed by mitochondrial enoyl-[acyl-carrier protein] reductase / trans-2-enoyl-CoA reductase: CG16935.
(25) Tetradecanoyl-CoA + Acetyl-CoA <=> 3-Oxopalmitoyl-CoA. Reaction R03991 (yip2, Mtpbeta), as in step 4 of module M00087.
(26) 3-Oxopalmitoyl-CoA <=> (S)-3-Hydroxyhexadecanoyl-CoA. Reaction R04737 (Mtpalpha), as in step 3 of module M00087.
(27) (S)-3-Hydroxyhexadecanoyl-CoA <=> trans-Hexadec-2-enoyl-CoA. Reaction R04738 (Echs1, Mtpalpha), as in step 2 of module M00087.
(28) trans-Hexadec-2-enoyl-CoA <=> Palmitoyl-CoA. Palmitoyl-CoA + NADP+ <=> trans-Hexadec-2-enoyl-CoA + NADPH + H+ (R01278, EC 1.3.1.38). Catalysed by mitochondrial enoyl-[acyl-carrier protein] reductase / trans-2-enoyl-CoA reductase: CG16935.

N-glycan precursor biosynthesis (module M00055, complete in this genome)
(1) Dolichyl phosphate <=> N-Acetyl-D-glucosaminyldiphosphodolichol. UDP-N-acetyl-alpha-D-glucosamine + Dolichyl phosphate <=> UMP + N-Acetyl-D-glucosaminyldiphosphodolichol (R05969, EC 2.7.8.15). Catalysed by UDP-N-acetylglucosamine--dolichyl-phosphate N-acetylglucosaminephosphotransferase: Alg7 (Dmel_CG5287).
(2) N-Acetyl-D-glucosaminyldiphosphodolichol <=> N,N'-Chitobiosyldiphosphodolichol. UDP-N-acetyl-D-glucosamine + N-Acetyl-D-glucosaminyldiphosphodolichol <=> UDP + N,N'-Chitobiosyldiphosphodolichol (R05970, EC 2.4.1.141). Catalysed by beta-1,4-N-acetylglucosaminyltransferase: Alg13 (Dmel_CG14512); beta-1,4-N-acetylglucosaminyltransferase: Alg14 (Dmel_CG6308).
(3) N,N'-Chitobiosyldiphosphodolichol <=> (GlcNAc)2 (Man)1 (PP-Dol)1. GDP-D-mannose + N,N'-Chitobiosyldiphosphodolichol <=> GDP + G00003 (R05972, EC 2.4.1.142). Catalysed by beta-1,4-mannosyltransferase: Alg1 (Dmel_CG18012).
(4) (GlcNAc)2 (Man)1 (PP-Dol)1 <=> (GlcNAc)2 (Man)2 (PP-Dol)1. GDP-D-mannose + G00003 <=> GDP + G00004 (R05973, EC 2.4.1.132). Catalysed by alpha-1,3/alpha-1,6-mannosyltransferase: Alg2 (Dmel_CG1291).
(5) (GlcNAc)2 (Man)2 (PP-Dol)1 <=> (GlcNAc)2 (Man)3 (PP-Dol)1. GDP-D-mannose + G00004 <=> GDP + G00005 (R06238, EC 2.4.1.257). Catalysed by alpha-1,3/alpha-1,6-mannosyltransferase: Alg2.
(6) (GlcNAc)2 (Man)3 (PP-Dol)1 <=> (GlcNAc)2 (Man)4 (PP-Dol)1. G00005 + GDP-D-mannose <=> G10526 + GDP (R06127, EC 2.4.1.131). Catalysed by alpha-1,2-mannosyltransferase: Alg11 (Dmel_CG11306).
(7) (GlcNAc)2 (Man)4 (PP-Dol)1 <=> (GlcNAc)2 (Man)5 (PP-Dol)1. G10526 + GDP-D-mannose <=> G00006 + GDP (R06128, EC 2.4.1.131). Catalysed by alpha-1,2-mannosyltransferase: Alg11.
(8) (GlcNAc)2 (Man)5 (PP-Dol)1 <=> (GlcNAc)2 (Man)6 (PP-Dol)1. Dolichyl phosphate D-mannose + G00006 <=> Dolichyl phosphate + G10595 (R06258, EC 2.4.1.258). Catalysed by alpha-1,3-mannosyltransferase: Alg3 (Dmel_CG4084).
(9) (GlcNAc)2 (Man)6 (PP-Dol)1 <=> (GlcNAc)2 (Man)7 (PP-Dol)1. Dolichyl phosphate D-mannose + G10595 <=> Dolichyl phosphate + G10596 (R06259, EC 2.4.1.259). Catalysed by alpha-1,2-mannosyltransferase: Alg9 (Dmel_CG11851).
(10) (GlcNAc)2 (Man)7 (PP-Dol)1 <=> (GlcNAc)2 (Man)8 (PP-Dol)1. Dolichyl phosphate D-mannose + G10596 <=> Dolichyl phosphate + G10597 (R06260, EC 2.4.1.260). Catalysed by alpha-1,6-mannosyltransferase: Alg12 (Dmel_CG8412).
(11) (GlcNAc)2 (Man)8 (PP-Dol)1 <=> (GlcNAc)2 (Man)9 (PP-Dol)1. Dolichyl phosphate D-mannose + G10597 <=> Dolichyl phosphate + G00007 (R06261, EC 2.4.1.261). Catalysed by alpha-1,2-mannosyltransferase: Alg9.
(12) From the substrate of step 1: Dolichyl phosphate <=> Dolichyl beta-D-glucosyl phosphate. UDP-glucose + Dolichyl phosphate <=> UDP + Dolichyl beta-D-glucosyl phosphate (R01005, EC 2.4.1.117). Catalysed by dolichyl-phosphate beta-glucosyltransferase: wol (Dmel_CG7870).
(13) Dolichyl beta-D-glucosyl phosphate + (GlcNAc)2 (Man)9 (PP-Dol)1 <=> (Glc)1 (GlcNAc)2 (Man)9 (PP-Dol)1. Dolichyl D-glucosyl phosphate + G00007 <=> Dolichyl phosphate + G10598 (R06262, EC 2.4.1.267). Catalysed by alpha-1,3-glucosyltransferase: gny (Dmel_CG5091).
(14) (Glc)1 (GlcNAc)2 (Man)9 (PP-Dol)1 <=> (Glc)2 (GlcNAc)2 (Man)9 (PP-Dol)1. Dolichyl D-glucosyl phosphate + G10598 <=> Dolichyl phosphate + G10599 (R06263, EC 2.4.1.265). Catalysed by alpha-1,3-glucosyltransferase: xit (Dmel_CG4542).
(15) (Glc)2 (GlcNAc)2 (Man)9 (PP-Dol)1 <=> (Glc)3 (GlcNAc)2 (Man)9 (PP-Dol)1. Dolichyl D-glucosyl phosphate + G10599 <=> Dolichyl phosphate + G00008 (R06264, EC 2.4.1.256). Catalysed by alpha-1,2-glucosyltransferase: Alg10 (Dmel_CG32076).

Citrate cycle (TCA cycle, Krebs cycle) (module M00009, complete in this genome)
(1) Acetyl-CoA + Oxaloacetate <=> Citrate. Citrate + CoA <=> Acetyl-CoA + H2O + Oxaloacetate (R00351, EC 2.3.3.1). Catalysed by citrate synthase: CG14740 (Dmel_CG14740), kdn (Dmel_CG3861).
(2) Citrate <=> Isocitrate. Citrate <=> cis-Aconitate + H2O (R01325, EC 4.2.1.3). Catalysed by aconitate hydratase: mAcon2 (Dmel_CG4706), Irp-1A (Dmel_CG4900), Irp-1B (Dmel_CG6342), mAcon1 (Dmel_CG9244). Then: Isocitrate <=> cis-Aconitate + H2O (R01900, EC 4.2.1.3). Catalysed by aconitate hydratase: mAcon2, Irp-1A, Irp-1B, mAcon1. Alternatively: Citrate <=> Isocitrate (R01324, EC 4.2.1.3). Catalysed by aconitate hydratase: mAcon2, Irp-1A, Irp-1B, mAcon1.
(3) Isocitrate <=> 2-Oxoglutarate. Isocitrate + NADP+ <=> Oxalosuccinate + NADPH + H+ (R01899, EC 1.1.1.42). Catalysed by isocitrate dehydrogenase: Idh (Dmel_CG7176). Then: Oxalosuccinate <=> 2-Oxoglutarate + CO2 (R00268, EC 1.1.1.42). Catalysed by isocitrate dehydrogenase: Idh. Alternatively: Isocitrate + NADP+ <=> 2-Oxoglutarate + CO2 + NADPH + H+ (R00267, EC 1.1.1.42). Catalysed by isocitrate dehydrogenase: Idh. Alternatively: Isocitrate + NAD+ <=> 2-Oxoglutarate + CO2 + NADH + H+ (R00709, EC 1.1.1.41). Catalysed by isocitrate dehydrogenase (NAD+): Idh3a (Dmel_CG12233), CG32026 (Dmel_CG32026), CG3483 (Dmel_CG3483), Idh3g (Dmel_CG5028), Idh3b (Dmel_CG6439).
(4) 2-Oxoglutarate + Enzyme N6-(lipoyl)lysine => [Dihydrolipoyllysine-residue succinyltransferase] S-succinyldihydrolipoyllysine. 2-Oxoglutarate + Thiamin diphosphate <=> 3-Carboxy-1-hydroxypropyl-ThPP + CO2 (R00621, EC 1.2.4.2). Catalysed by 2-oxoglutarate dehydrogenase E1 component: Ogdh (Dmel_CG11661), CG33791 (Dmel_CG33791). Then: 3-Carboxy-1-hydroxypropyl-ThPP + Enzyme N6-(lipoyl)lysine <=> [Dihydrolipoyllysine-residue succinyltransferase] S-succinyldihydrolipoyllysine + Thiamin diphosphate (R03316, EC 1.2.4.2). Catalysed by 2-oxoglutarate dehydrogenase E1 component: Ogdh, CG33791. Alternatively: 2-Oxoglutarate + Enzyme N6-(lipoyl)lysine <=> [Dihydrolipoyllysine-residue succinyltransferase] S-succinyldihydrolipoyllysine + CO2 (R01700, EC 1.2.4.2). Catalysed by 2-oxoglutarate dehydrogenase E1 component: Ogdh, CG33791.
(5) [Dihydrolipoyllysine-residue succinyltransferase] S-succinyldihydrolipoyllysine => Succinyl-CoA + Enzyme N6-(dihydrolipoyl)lysine. Succinyl-CoA + Enzyme N6-(dihydrolipoyl)lysine <=> CoA + [Dihydrolipoyllysine-residue succinyltransferase] S-succinyldihydrolipoyllysine (R02570, EC 2.3.1.61). Catalysed by 2-oxoglutarate dehydrogenase E2 component (dihydrolipoamide succinyltransferase): CG5214 (Dmel_CG5214).
(6) Enzyme N6-(dihydrolipoyl)lysine <=> Enzyme N6-(lipoyl)lysine. Enzyme N6-(dihydrolipoyl)lysine + NAD+ <=> Enzyme N6-(lipoyl)lysine + NADH + H+ (R07618, EC 1.8.1.4). Catalysed by dihydrolipoyl dehydrogenase: CG7430 (Dmel_CG7430).
(7) Succinyl-CoA <=> Succinate. GTP + Succinate + CoA <=> GDP + Orthophosphate + Succinyl-CoA (R00432, EC 6.2.1.4). Catalysed by succinyl-CoA synthetase alpha subunit: Scsalpha1 (Dmel_CG1065), Scsalpha2 (Dmel_CG6255); succinyl-CoA synthetase beta subunit: ScsbetaG (Dmel_CG10622), ScsbetaA (Dmel_CG11963). Alternatively: ITP + Succinate + CoA <=> IDP + Orthophosphate + Succinyl-CoA (R00727, EC 6.2.1.4). Catalysed by succinyl-CoA synthetase alpha subunit: Scsalpha1, Scsalpha2; succinyl-CoA synthetase beta subunit: ScsbetaG, ScsbetaA.
(8) Succinate <=> Fumarate. Quinone + Succinate <=> Hydroquinone + Fumarate (R02164, EC 1.3.5.1). Catalysed by succinate dehydrogenase (ubiquinone) flavoprotein subunit: SdhA (Dmel_CG17246), SdhAL (Dmel_CG5718); succinate dehydrogenase (ubiquinone) iron-sulfur subunit: SdhB (Dmel_CG3283), SdhBL (Dmel_CG7349); succinate dehydrogenase (ubiquinone) cytochrome b560 subunit: SdhCL (Dmel_CG6629), SdhC (Dmel_CG6666); succinate dehydrogenase (ubiquinone) membrane anchor subunit: SdhD (Dmel_CG10219).
(9) Fumarate <=> (S)-Malate. (S)-Malate <=> Fumarate + H2O (R01082, EC 4.2.1.2). Catalysed by fumarate hydratase, class II: Fum4 (Dmel_CG31874), Fum1 (Dmel_CG4094), Fum2 (Dmel_CG4095), Fum3 (Dmel_CG6140).
(10) (S)-Malate <=> Oxaloacetate. (S)-Malate + NAD+ <=> Oxaloacetate + NADH + H+ (R00342, EC 1.1.1.37). Catalysed by malate dehydrogenase: Mdh1 (Dmel_CG5362); malate dehydrogenase: CG10748 (Dmel_CG10748), CG10749 (Dmel_CG10749), Mdh2 (Dmel_CG7998).
